One subsystem of Eggerthella_lenta_DSM11863 (turnbaughlab/2022_Elenta_metabolicReconstructions), a genome-scale metabolic model of Eggerthella lenta: 23 reactions and 24 genes.

- 5-formyltetrahydrofolate(2-) + L-glutamate <=> proton + N-Formyl-L-glutamate + 5,6,7,8-Tetrahydrofolate in the cytosol. 5-Formyltetrahydrofolate:L-glutamate N-formiminotransferase, encoded by Eggerthella_lenta_DSM11863.CDS.298_CDS or Eggerthella_lenta_DSM11863.CDS.298.
- ATP + L-glutamate + 5,6,7,8-Tetrahydrofolate => ADP + proton + hydrogenphosphate + Tetrahydrofolyl-[Glu](2) in the cytosol. TetrahydrofolateL-glutamate gamma-ligase (ADP-forming) (EC 6.3.2.17), encoded by (Eggerthella_lenta_DSM11863.CDS.1336 or Eggerthella_lenta_DSM11863.CDS.1336_CDS) and (Eggerthella_lenta_DSM11863.CDS.1336 or Eggerthella_lenta_DSM11863.CDS.1336_CDS).
- ATP + Formate + 5,6,7,8-Tetrahydrofolate => 10-Formyltetrahydrofolate + ADP + hydrogenphosphate in the cytosol. Formate-Tetrahydrofolate Ligase, encoded by Eggerthella_lenta_DSM11863.CDS.2393 or Eggerthella_lenta_DSM11863.CDS.2393_CDS.
- 10-Formyltetrahydrofolate + ATP + 4 L-glutamate => 10-formyltetrahydrofolate-[Glu](5) + ADP + 3 Water + proton + hydrogenphosphate in the cytosol. Folylpolyglutamate Synthetase (10Fthf), encoded by (Eggerthella_lenta_DSM11863.CDS.1336 or Eggerthella_lenta_DSM11863.CDS.1336_CDS) and (Eggerthella_lenta_DSM11863.CDS.1336 or Eggerthella_lenta_DSM11863.CDS.1336_CDS).
- Water + 5,10-Methenyltetrahydrofolate <=> 10-Formyltetrahydrofolate + proton in the cytosol. Methenyltetrahydrofolate Cyclohydrolase (EC 1.5.1.15, 3.5.4.9), encoded by (Eggerthella_lenta_DSM11863.CDS.2393_CDS or Eggerthella_lenta_DSM11863.CDS.2393) or ((Eggerthella_lenta_DSM11863.CDS.2389 or Eggerthella_lenta_DSM11863.CDS.2389_CDS) and (Eggerthella_lenta_DSM11863.CDS.2389_CDS or Eggerthella_lenta_DSM11863.CDS.2389)).
- 5-Formiminotetrahydrofolate + L-glutamate <=> N-Formimidoyl-L-glutamate + proton + 5,6,7,8-Tetrahydrofolate in the cytosol. Glutamate formiminotransferase (EC 2.1.2.5) @ Glutamate formyltransferase, encoded by Eggerthella_lenta_DSM11863.CDS.298_CDS or Eggerthella_lenta_DSM11863.CDS.298.
- Glycine + Nicotinamide adenine dinucleotide + 5,6,7,8-Tetrahydrofolate => carbon dioxide + 5,10-Methylenetetrahydrofolate + Nicotinamide adenine dinucleotide - reduced + Ammonium in the cytosol. Glycine Cleavage System (EC 1.4.4.2, 1.8.1.4, 2.1.2.10), encoded by Eggerthella_lenta_DSM11863.CDS.50_CDS or Eggerthella_lenta_DSM11863.CDS.50.
- 5-Methyltetrahydrofolate + Nicotinamide adenine dinucleotide phosphate <=> 2 proton + 5,10-Methylenetetrahydrofolate + Nicotinamide adenine dinucleotide phosphate - reduced in the cytosol. methylenetetrahydrofolate reductase NADPH2, encoded by Eggerthella_lenta_DSM11863.CDS.3435 or Eggerthella_lenta_DSM11863.CDS.3355_CDS or Eggerthella_lenta_DSM11863.CDS.3435_CDS or Eggerthella_lenta_DSM11863.CDS.3355.
- 5,10-Methylenetetrahydrofolate + Nicotinamide adenine dinucleotide phosphate <=> 5,10-Methenyltetrahydrofolate + Nicotinamide adenine dinucleotide phosphate - reduced in the cytosol. Methylenetetrahydrofolate Dehydrogenase (NADP) (EC 1.5.1.5), encoded by (Eggerthella_lenta_DSM11863.CDS.2389 or Eggerthella_lenta_DSM11863.CDS.2389_CDS) and (Eggerthella_lenta_DSM11863.CDS.2389 or Eggerthella_lenta_DSM11863.CDS.2389_CDS).
- 5-formyltetrahydrofolate(2-) + proton <=> Water + 5,10-Methenyltetrahydrofolate in the cytosol. aminomethyltransferase, encoded by Eggerthella_lenta_DSM11863.CDS.50 or Eggerthella_lenta_DSM11863.CDS.50_CDS.
- 5-Formiminotetrahydrofolate + 2 proton <=> 5,10-Methenyltetrahydrofolate + Ammonium in the cytosol. Formiminotetrahydrofolate Cyclodeaminase (Ec 4.3.1.4), encoded by Eggerthella_lenta_DSM11863.CDS.2390_CDS or Eggerthella_lenta_DSM11863.CDS.2390.
- N2-Formyl-N1-(5-phospho-D-ribosyl)glycinamide + 2 proton + 5,6,7,8-Tetrahydrofolate <=> N1-(5-Phospho-D-ribosyl)glycinamide + Water + 5,10-Methenyltetrahydrofolate in the cytosol. rxn03005, encoded by Eggerthella_lenta_DSM11863.CDS.50 or Eggerthella_lenta_DSM11863.CDS.50_CDS.
- 5-Methyltetrahydrofolate + Nicotinamide adenine dinucleotide <=> 2 proton + 5,10-Methylenetetrahydrofolate + Nicotinamide adenine dinucleotide - reduced in the cytosol. 5-Methyltetrahydrofolate:NAD+ Oxidoreductase / Ec:1.5.1.20, encoded by Eggerthella_lenta_DSM11863.CDS.3355 or Eggerthella_lenta_DSM11863.CDS.3435_CDS or Eggerthella_lenta_DSM11863.CDS.3355_CDS or Eggerthella_lenta_DSM11863.CDS.3435.
- meso-2,6-Diaminoheptanedioate + Water + Nicotinamide adenine dinucleotide phosphate <=> proton + L-2-Amino-6-oxopimelate + Nicotinamide adenine dinucleotide phosphate - reduced + Ammonium in the cytosol. Meso-diaminopimelate D-dehydrogenase, encoded by Eggerthella_lenta_DSM11863.CDS.1045_CDS or Eggerthella_lenta_DSM11863.CDS.1045.
- 2-Amino-4-hydroxy-6-hydroxymethyl-7,8-dihydropteridine + 4-Aminobenzoate => Dihydropteroate + Water in the cytosol. dihydropteroate synthase, encoded by Eggerthella_lenta_DSM11863.CDS.2425 or Eggerthella_lenta_DSM11863.CDS.2425_CDS.
- ATP + Dihydropteroate + L-glutamate => ADP + 7,8-Dihydrofolate + proton + hydrogenphosphate in the cytosol. dihydrofolate synthase (EC 6.3.2.12, 6.3.2.17), encoded by (Eggerthella_lenta_DSM11863.CDS.1336 or Eggerthella_lenta_DSM11863.CDS.1336_CDS) and (Eggerthella_lenta_DSM11863.CDS.1336 or Eggerthella_lenta_DSM11863.CDS.1336_CDS).
- 2-Amino-4-hydroxy-6-hydroxymethyl-7,8-dihydropteridine diphosphate + 4-Aminobenzoate => Dihydropteroate + Diphosphate in the cytosol. dihydropteroate synthase (EC 2.5.1.15), encoded by Eggerthella_lenta_DSM11863.CDS.2425_CDS or Eggerthella_lenta_DSM11863.CDS.2425.
- Folate + proton + 2 Nicotinamide adenine dinucleotide phosphate - reduced => 2 Nicotinamide adenine dinucleotide phosphate + 5,6,7,8-Tetrahydrofolate in the cytosol. tetrahydrofolate NADP oxidoreductase, reversed, no gene assigned.
- 5-formyltetrahydrofolate(2-) + ATP => ADP + 5,10-Methenyltetrahydrofolate + hydrogenphosphate in the cytosol. 5-Formethyltetrahydrofolate Cyclo-Ligase (EC 6.3.3.2), encoded by Eggerthella_lenta_DSM11863.CDS.2447_CDS or Eggerthella_lenta_DSM11863.CDS.2447.
- GTP + Water => Formamidopyrimidine nucleoside triphosphate in the cytosol. GTP 7, 8-8, 9-Dihydrolase (EC 3.5.4.16), encoded by Eggerthella_lenta_DSM11863.CDS.3279_CDS or Eggerthella_lenta_DSM11863.CDS.3279.
- Formamidopyrimidine nucleoside triphosphate + Water => 2,5-Diaminopyrimidine nucleoside triphosphate + Formate + proton in the cytosol. Formamidopyrimidine Nucleoside Triphosphate 7, 8-8, 9-Dihydrolase (EC 3.5.4.16), encoded by Eggerthella_lenta_DSM11863.CDS.3279_CDS or Eggerthella_lenta_DSM11863.CDS.3279.
- 2,5-Diaminopyrimidine nucleoside triphosphate => 2,5-Diamino-6-(5-triphosphoryl-3,4-trihydroxy-2-oxopentyl)- amino-4-oxopyrimidine in the cytosol. GTP 7, 8-8, 9-Dihydrolase (EC 3.5.4.16), encoded by Eggerthella_lenta_DSM11863.CDS.3279_CDS or Eggerthella_lenta_DSM11863.CDS.3279.
- 7,8-dihydroneopterin 3-triphosphate(4-) + Water => 2,5-Diamino-6-(5-triphosphoryl-3,4-trihydroxy-2-oxopentyl)- amino-4-oxopyrimidine in the cytosol. 2-Amino-4-Hydroxy-6- (Erythro-1, 2, 3-Trihydroxypropyl) Dihydropteridine Triphosphate 7, 8-8, 9-Dihydrolase (EC 3.5.4.16), encoded by Eggerthella_lenta_DSM11863.CDS.3279_CDS or Eggerthella_lenta_DSM11863.CDS.3279.

Genes: Eggerthella_lenta_DSM11863.CDS.298_CDS, Eggerthella_lenta_DSM11863.CDS.298, Eggerthella_lenta_DSM11863.CDS.1045_CDS, Eggerthella_lenta_DSM11863.CDS.1045, Eggerthella_lenta_DSM11863.CDS.1336, Eggerthella_lenta_DSM11863.CDS.1336_CDS, Eggerthella_lenta_DSM11863.CDS.2425, Eggerthella_lenta_DSM11863.CDS.2425_CDS, Eggerthella_lenta_DSM11863.CDS.50, Eggerthella_lenta_DSM11863.CDS.50_CDS, Eggerthella_lenta_DSM11863.CDS.2390_CDS, Eggerthella_lenta_DSM11863.CDS.2390, Eggerthella_lenta_DSM11863.CDS.2447_CDS, Eggerthella_lenta_DSM11863.CDS.2447, Eggerthella_lenta_DSM11863.CDS.2393, Eggerthella_lenta_DSM11863.CDS.2393_CDS, Eggerthella_lenta_DSM11863.CDS.3435, Eggerthella_lenta_DSM11863.CDS.3355_CDS, Eggerthella_lenta_DSM11863.CDS.3435_CDS, Eggerthella_lenta_DSM11863.CDS.3355, Eggerthella_lenta_DSM11863.CDS.2389, Eggerthella_lenta_DSM11863.CDS.2389_CDS, Eggerthella_lenta_DSM11863.CDS.3279_CDS, Eggerthella_lenta_DSM11863.CDS.3279

Subsystem: Folate metabolism